Ubiquinone and other terpenoid-quinone biosynthesis - Yersinia enterocolitica WA
KEGG pathway yew00130
Organism: Yersinia enterocolitica WA (Prokaryotes > Bacteria > Enterobacteria > Yersinia)
Derived from the reference map by orthology, which does not show that the pathway is active here.
Class: Metabolism > Metabolism of cofactors and vitamins

## Menaquinone biosynthesis, chorismate (+ polyprenyl-PP) => menaquinol (module M00116, complete in this genome)
Step 1: Chorismate <=> Isochorismate (R01717, EC 5.4.4.2). Catalysed by menaquinone-specific isochorismate synthase: menF (CH47_793).
Step 2: Isochorismate => 2-Succinyl-5-enolpyruvyl-6-hydroxy-3-cyclohexene-1-carboxylate. Isochorismate + 2-Oxoglutarate <=> 2-Succinyl-5-enolpyruvyl-6-hydroxy-3-cyclohexene-1-carboxylate + CO2 (R08165, EC 2.2.1.9). Catalysed by 2-succinyl-5-enolpyruvyl-6-hydroxy-3-cyclohexene-1-carboxylate synthase: menD (CH47_794).
Step 3: 2-Succinyl-5-enolpyruvyl-6-hydroxy-3-cyclohexene-1-carboxylate => (1R,6R)-6-Hydroxy-2-succinylcyclohexa-2,4-diene-1-carboxylate. 2-Succinyl-5-enolpyruvyl-6-hydroxy-3-cyclohexene-1-carboxylate <=> (1R,6R)-6-Hydroxy-2-succinylcyclohexa-2,4-diene-1-carboxylate + Pyruvate (R08166, EC 4.2.99.20). Catalysed by 2-succinyl-6-hydroxy-2,4-cyclohexadiene-1-carboxylate synthase: menH (CH47_795).
Step 4: (1R,6R)-6-Hydroxy-2-succinylcyclohexa-2,4-diene-1-carboxylate => 2-Succinylbenzoate. 2-Succinylbenzoate + H2O <=> (1R,6R)-6-Hydroxy-2-succinylcyclohexa-2,4-diene-1-carboxylate (R04031, EC 4.2.1.113). Catalysed by o-succinylbenzoate synthase: menC (CH47_797).
Step 5: 2-Succinylbenzoate => 2-Succinylbenzoyl-CoA. ATP + 2-Succinylbenzoate + CoA <=> AMP + Diphosphate + 2-Succinylbenzoyl-CoA (R04030, EC 6.2.1.26). Catalysed by o-succinylbenzoate---CoA ligase: menE (CH47_798).
Step 6: 2-Succinylbenzoyl-CoA <=> 1,4-Dihydroxy-2-naphthoyl-CoA. 2-Succinylbenzoyl-CoA <=> 1,4-Dihydroxy-2-naphthoyl-CoA + H2O (R07263, EC 4.1.3.36). Catalysed by naphthoate synthase: menB (CH47_796).
Step 7: 1,4-Dihydroxy-2-naphthoyl-CoA => 1,4-Dihydroxy-2-naphthoate. 1,4-Dihydroxy-2-naphthoyl-CoA + H2O <=> 1,4-Dihydroxy-2-naphthoate + CoA (R07262, EC 3.1.2.28). Catalysed by 1,4-dihydroxy-2-naphthoyl-CoA hydrolase: ydiI (CH47_1609).
Step 8: 1,4-Dihydroxy-2-naphthoate + all-trans-Polyprenyl diphosphate => Demethylmenaquinol. all-trans-Polyprenyl diphosphate + 1,4-Dihydroxy-2-naphthoate <=> Demethylmenaquinol + Diphosphate + CO2 (R10757, EC 2.5.1.74). Catalysed by 1,4-dihydroxy-2-naphthoate polyprenyltransferase: menA (CH47_3395).
Step 9: Demethylmenaquinol => Menaquinol. Demethylmenaquinol + S-Adenosyl-L-methionine <=> Menaquinol + S-Adenosyl-L-homocysteine (R09736, EC 2.1.1.163). Catalysed by demethylmenaquinone methyltransferase / 2-methoxy-6-polyprenyl-1,4-benzoquinol methylase: ubiE (CH47_3229).

## Ubiquinone biosynthesis, prokaryotes, chorismate (+ polyprenyl-PP) => ubiquinol (module M00117, complete in this genome)
Step 1: Chorismate <=> 4-Hydroxybenzoate. 4-Hydroxybenzoate + Pyruvate <=> Chorismate (R01302, EC 4.1.3.40). Catalysed by chorismate lyase: ubiC (CH47_3875).
Step 2: 4-Hydroxybenzoate + all-trans-Polyprenyl diphosphate => 4-Hydroxy-3-polyprenylbenzoate. all-trans-Polyprenyl diphosphate + 4-Hydroxybenzoate <=> 4-Hydroxy-3-polyprenylbenzoate + Diphosphate (R05000, EC 2.5.1.39). Catalysed by 4-hydroxybenzoate polyprenyltransferase: ubiA (CH47_3876).
Step 3: 4-Hydroxy-3-polyprenylbenzoate => 2-Polyprenylphenol. 2-Polyprenylphenol + CO2 <=> 4-Hydroxy-3-polyprenylbenzoate (R04985, EC 4.1.1.98). Catalysed by 4-hydroxy-3-polyprenylbenzoate decarboxylase: ubiD (CH47_3220); flavin prenyltransferase: CH47_734.
Step 4: 2-Polyprenylphenol => 2-Polyprenyl-6-hydroxyphenol. 2-Polyprenylphenol + NADPH + H+ + Oxygen <=> 2-Polyprenyl-6-hydroxyphenol + NADP+ + H2O (R08768, EC 1.14.13.240). Catalysed by 2-polyprenylphenol 6-hydroxylase: CH47_157.
Step 5: 2-Polyprenyl-6-hydroxyphenol => 2-Polyprenyl-6-methoxyphenol. 2-Polyprenyl-6-hydroxyphenol + S-Adenosyl-L-methionine <=> 2-Polyprenyl-6-methoxyphenol + S-Adenosyl-L-homocysteine (R08769, EC 2.1.1.222). Catalysed by 2-polyprenyl-6-hydroxyphenyl methylase / 3-demethylubiquinone-9 3-methyltransferase: ubiG (CH47_810).
Step 6: 2-Polyprenyl-6-methoxyphenol => 2-Methoxy-6-all-trans-polyprenyl-1,4-benzoquinol. 2-Polyprenyl-6-methoxyphenol + Oxygen <=> 2-Methoxy-6-all-trans-polyprenyl-1,4-benzoquinol + H2O (R12658, EC 1.14.13.-). Catalysed by 2-octaprenyl-6-methoxyphenol hydroxylase: ubiH (CH47_156).
Step 7: 2-Methoxy-6-all-trans-polyprenyl-1,4-benzoquinol => 5-Methoxy-2-methyl-3-(all-trans-polyprenyl)benzene-1,4-diol. S-Adenosyl-L-methionine + 2-Methoxy-6-all-trans-polyprenyl-1,4-benzoquinol <=> S-Adenosyl-L-homocysteine + 5-Methoxy-2-methyl-3-(all-trans-polyprenyl)benzene-1,4-diol (R09737, EC 2.1.1.201). Catalysed by demethylmenaquinone methyltransferase / 2-methoxy-6-polyprenyl-1,4-benzoquinol methylase: ubiE.
Step 8: 5-Methoxy-2-methyl-3-(all-trans-polyprenyl)benzene-1,4-diol => 3-Demethylubiquinol. 5-Methoxy-2-methyl-3-(all-trans-polyprenyl)benzene-1,4-diol + Reduced acceptor + Oxygen <=> 3-Demethylubiquinol + Acceptor + H2O (R12067, EC 1.14.99.60). Catalysed by 3-demethoxyubiquinol 3-hydroxylase: ubiF (CH47_2352).
Step 9: 3-Demethylubiquinol => Ubiquinol. S-Adenosyl-L-methionine + 3-Demethylubiquinol <=> S-Adenosyl-L-homocysteine + Ubiquinol (R12657, EC 2.1.1.64). Catalysed by 2-polyprenyl-6-hydroxyphenyl methylase / 3-demethylubiquinone-9 3-methyltransferase: ubiG.

## Ubiquinone biosynthesis, O2-independent, prokaryotes, chorismate (+ polyprenyl-PP) => ubiquinol (module M00989, complete in this genome)
Step 1: Chorismate <=> 4-Hydroxybenzoate. Reaction R01302 (ubiC), as in step 1 of module M00117.
Step 2: 4-Hydroxybenzoate + all-trans-Polyprenyl diphosphate => 4-Hydroxy-3-polyprenylbenzoate. Reaction R05000 (ubiA), as in step 2 of module M00117.
Step 3: 4-Hydroxy-3-polyprenylbenzoate => 2-Polyprenylphenol. Reaction R04985 (ubiD, CH47_734), as in step 3 of module M00117.
Step 4: 2-Polyprenylphenol => 2-Polyprenyl-6-hydroxyphenol. 2-Polyprenylphenol + Prephenate + Acceptor <=> 2-Polyprenyl-6-hydroxyphenol + Phenylpyruvate + CO2 + Reduced acceptor (R13439, EC 1.97.1.15). Catalysed by 2-(all-trans-polyprenyl)phenol 6-hydroxylase (prephenate) UbiU: CH47_3023; 2-(all-trans-polyprenyl)phenol 6-hydroxylase (prephenate) UbiV: CH47_3024.
Step 5: 2-Polyprenyl-6-hydroxyphenol => 2-Polyprenyl-6-methoxyphenol. Reaction R08769 (ubiG), as in step 5 of module M00117.
Step 6: 2-Polyprenyl-6-methoxyphenol => 2-Methoxy-6-all-trans-polyprenyl-1,4-benzoquinol. 2-Polyprenyl-6-methoxyphenol + Prephenate + Acceptor <=> 2-Methoxy-6-all-trans-polyprenyl-1,4-benzoquinol + Phenylpyruvate + CO2 + Reduced acceptor (R13440, EC 1.97.1.15). Catalysed by 2-(all-trans-polyprenyl)phenol 6-hydroxylase (prephenate) UbiU: CH47_3023; 2-(all-trans-polyprenyl)phenol 6-hydroxylase (prephenate) UbiV: CH47_3024.
Step 7: 2-Methoxy-6-all-trans-polyprenyl-1,4-benzoquinol => 5-Methoxy-2-methyl-3-(all-trans-polyprenyl)benzene-1,4-diol. Reaction R09737 (ubiE), as in step 7 of module M00117.
Step 8: 5-Methoxy-2-methyl-3-(all-trans-polyprenyl)benzene-1,4-diol => 3-Demethylubiquinol. 5-Methoxy-2-methyl-3-(all-trans-polyprenyl)benzene-1,4-diol + Prephenate + Acceptor <=> 3-Demethylubiquinol + Phenylpyruvate + CO2 + Reduced acceptor (R13441, EC 1.97.1.15). Catalysed by 2-(all-trans-polyprenyl)phenol 6-hydroxylase (prephenate) UbiU: CH47_3023; 2-(all-trans-polyprenyl)phenol 6-hydroxylase (prephenate) UbiV: CH47_3024.
Step 9: 3-Demethylubiquinol => Ubiquinol. Reaction R12657 (ubiG), as in step 9 of module M00117.

## Further reactions
  Phylloquinone => Phylloquinol. Phylloquinone + NADH + H+ <=> Phylloquinol + NAD+ (R03816, EC 1.6.5.2). Catalysed by NAD(P)H dehydrogenase (quinone): wrbA (CH47_1373); NAD(P)H dehydrogenase (quinone): CH47_1135.
  Links 2-Polyprenyl-3-methyl-6-methoxy-1,4-benzoquinone and 2-Polyprenyl-3-methyl-5-hydroxy-6-methoxy-1,4-benzoquinone. 2-Polyprenyl-3-methyl-6-methoxy-1,4-benzoquinone + Reduced acceptor + Oxygen <=> 2-Polyprenyl-3-methyl-5-hydroxy-6-methoxy-1,4-benzoquinone + Acceptor + H2O (R08775, EC 1.14.13.-). Catalysed by 3-demethoxyubiquinol 3-hydroxylase: ubiF.
  Menaquinone => Menaquinol. Menaquinone + H+ + NADH <=> Menaquinol + NAD+ (R02964, EC 1.6.5.2). Catalysed by NAD(P)H dehydrogenase (quinone): wrbA; NAD(P)H dehydrogenase (quinone): CH47_1135.
  2-Polyprenyl-6-methoxyphenol + Oxygen <=> 2-Polyprenyl-6-methoxy-1,4-benzoquinone + H2O (R08773, EC 1.14.13.-). Catalysed by 2-octaprenyl-6-methoxyphenol hydroxylase: ubiH.
  2-Polyprenyl-6-methoxy-1,4-benzoquinone + S-Adenosyl-L-methionine <=> 2-Polyprenyl-3-methyl-6-methoxy-1,4-benzoquinone + S-Adenosyl-L-homocysteine (R08774). Catalysed by demethylmenaquinone methyltransferase / 2-methoxy-6-polyprenyl-1,4-benzoquinol methylase: ubiE.

## Other genes on the map
  CH47_3022: hypothetical protein [K24843]

## Modules complete in this genome
  Menaquinone biosynthesis, chorismate (+ polyprenyl-PP) => menaquinol (M00116)
  Ubiquinone biosynthesis, prokaryotes, chorismate (+ polyprenyl-PP) => ubiquinol (M00117)
  Ubiquinone biosynthesis, O2-independent, prokaryotes, chorismate (+ polyprenyl-PP) => ubiquinol (M00989)
